Lactobacillus rhamnosus strain Lrh10 (Tjmoutinho/Lactobacillus): D-Glutamine and D-glutamate metabolism
Organism: Lacticaseibacillus rhamnosus
3 reactions and 3 genes.
The model file names no subsystems; reactions are grouped by the subsystem or pathway that their identifiers have in BiGG, VMH, KEGG or MetaCyc, so a group may be only a fragment of its pathway.

reaction | equation | compartment | EC | gene rule | PMID
glutamate racemase | L-Glutamate <-> D-Glutamate | cytosol | 5.1.1.3 | 47715_._170_._peg_._1845 or 47715_._170_._peg_._529 | -
UDP-N-acetylmuramoyl-L-alanine:D-glutamate ligase(ADP-forming) | ATP + D-Glutamate + UDP-N-acetylmuramoyl-L-alanine -> ADP + Phosphate + H+ + UDP-N-acetylmuramoyl-L-alanyl-D-glutamate | cytosol | 6.3.2.9 | 47715_._170_._peg_._792 | -
UDP-N-acetylmuramate:L-alanine ligase (ADP-forming) | ATP + L-Alanine + UDP-MurNAc -> ADP + Phosphate + H+ + UDP-N-acetylmuramoyl-L-alanine | cytosol | 6.3.2.8 | - | -

Genes: 47715_._170_._peg_._792, 47715_._170_._peg_._1845, 47715_._170_._peg_._529